Arginine and proline metabolism in an organism or community that the file does not name
Subsystem of iThom (maureencarey/paradigm), a genome-scale metabolic model of an organism or community that the file does not name. It holds 5 reactions and 1 gene.
The model file names no subsystems; reactions are grouped by the subsystem or pathway that their identifiers have in BiGG, VMH, KEGG or MetaCyc, so a group may be only a fragment of its pathway.

- H2O + L-Prolinylglycine => Glycine + L-Proline in the cytoplasm. Aminopeptidase (pro-gly), no gene assigned.
- H2O + Ubiquinone 6 + Spermidine => 1 3 Diaminopropane + 4-Aminobutanal + Ubiquinol 6 in the cytoplasm. Deoxyhypusine synthase  cytosolicmitochondrial, no gene assigned.
- Ornithine => Ammonium + L-Proline in the cytoplasm. Ornithine cyclodeaminase (EC 4.3.1.12), no gene assigned.
- L 1 Pyrroline 3 hydroxy 5 carboxylate + 2 H+ + Nicotinamide adenine dinucleotide phosphate - reduced => Trans 4 Hydroxy L proline + Nicotinamide adenine dinucleotide phosphate in the cytoplasm. L hydroxyproline reductase  NADP (EC 1.5.1.2, 1.5.1.12), encoded by THOM_2128.
- Trans 4 Hydroxy L proline + Nicotinamide adenine dinucleotide phosphate => L 1 Pyrroline 3 hydroxy 5 carboxylate + 2 H+ + Nicotinamide adenine dinucleotide phosphate - reduced in the cytoplasm. L hydroxyproline dehydrogenase  NADP   mitochondrial (EC 1.5.1.2, 1.5.1.12), encoded by THOM_2128.